Biosynthesis of nucleotide sugars - Agromyces badenianii
KEGG pathway agm01250
Organism: Agromyces badenianii (Prokaryotes > Bacteria > Actinomycetota > Agromyces)
Derived from the reference map by orthology, which does not show that the pathway is active here.
Only part of this genome's gene assignments is listed here.
Class: Pathway map

UDP-MurNAc biosynthesis, Fru-6P => UDP-MurNAc (module M00995, complete in this genome):
(1) D-Fructose 6-phosphate => D-Glucosamine 6-phosphate. L-Glutamine + D-Fructose 6-phosphate <=> L-Glutamate + D-Glucosamine 6-phosphate (R00768, EC 2.6.1.16). Catalysed by glutamine---fructose-6-phosphate transaminase (isomerizing): glmS (DCE93_11380).
(2) D-Glucosamine 6-phosphate => alpha-D-Glucosamine 1-phosphate. alpha-D-Glucosamine 1-phosphate <=> D-Glucosamine 6-phosphate (R02060, EC 5.4.2.10). Catalysed by phosphoglucosamine mutase: DCE93_11390.
(3) alpha-D-Glucosamine 1-phosphate => N-Acetyl-alpha-D-glucosamine 1-phosphate. Acetyl-CoA + alpha-D-Glucosamine 1-phosphate <=> CoA + N-Acetyl-alpha-D-glucosamine 1-phosphate (R05332, EC 2.3.1.157). Catalysed by bifunctional UDP-N-acetylglucosamine pyrophosphorylase / glucosamine-1-phosphate N-acetyltransferase: glmU (DCE93_03640).
(4) N-Acetyl-alpha-D-glucosamine 1-phosphate => UDP-N-acetyl-alpha-D-glucosamine. UTP + N-Acetyl-alpha-D-glucosamine 1-phosphate <=> Diphosphate + UDP-N-acetyl-alpha-D-glucosamine (R00416, EC 2.7.7.23). Catalysed by bifunctional UDP-N-acetylglucosamine pyrophosphorylase / glucosamine-1-phosphate N-acetyltransferase: glmU.
(5) UDP-N-acetyl-alpha-D-glucosamine => UDP-N-acetyl-3-(1-carboxyvinyl)-D-glucosamine. Phosphoenolpyruvate + UDP-N-acetyl-alpha-D-glucosamine <=> UDP-N-acetyl-3-(1-carboxyvinyl)-D-glucosamine + Orthophosphate (R00660, EC 2.5.1.7). Catalysed by UDP-N-acetylglucosamine 1-carboxyvinyltransferase: murA (DCE93_09110).
(6) UDP-N-acetyl-3-(1-carboxyvinyl)-D-glucosamine => UDP-N-acetylmuramate. UDP-N-acetylmuramate + NAD+ <=> UDP-N-acetyl-3-(1-carboxyvinyl)-D-glucosamine + NADH + H+ (R03191, EC 1.3.1.98). Catalysed by UDP-N-acetylmuramate dehydrogenase: DCE93_01920. Alternatively: UDP-N-acetylmuramate + NADP+ <=> UDP-N-acetyl-3-(1-carboxyvinyl)-D-glucosamine + NADPH + H+ (R03192, EC 1.3.1.98). Catalysed by UDP-N-acetylmuramate dehydrogenase: DCE93_01920.

GDP-D-Rha4N biosynthesis, Fru-6P => GDP-D-Rha4N (module M01006, complete in this genome):
(1) D-Fructose 6-phosphate <=> D-Mannose 6-phosphate. D-Mannose 6-phosphate <=> D-Fructose 6-phosphate (R00772, EC 5.3.1.8). Catalysed by mannose-6-phosphate isomerase: manA (DCE93_09640).
(2) D-Mannose 6-phosphate <=> D-Mannose 1-phosphate (R01818, EC 5.4.2.8). Catalysed by phosphomannomutase: DCE93_09605, DCE93_09920.
(3) D-Mannose 1-phosphate => GDP-mannose. GTP + D-Mannose 1-phosphate <=> Diphosphate + GDP-mannose (R00885, EC 2.7.7.13). Catalysed by mannose-1-phosphate guanylyltransferase: DCE93_09975.
(4) GDP-mannose => GDP-4-dehydro-6-deoxy-D-mannose. GDP-mannose <=> GDP-4-dehydro-6-deoxy-D-mannose + H2O (R00888, EC 4.2.1.47). Catalysed by GDPmannose 4,6-dehydratase: gmd (DCE93_09760).
(5) GDP-4-dehydro-6-deoxy-D-mannose => GDP-4-amino-4,6-dideoxy-alpha-D-mannose. GDP-4-amino-4,6-dideoxy-alpha-D-mannose + 2-Oxoglutarate <=> GDP-4-dehydro-6-deoxy-D-mannose + L-Glutamate (R10460, EC 2.6.1.102). Catalysed by perosamine synthetase: DCE93_09690.

UDP-Glc biosynthesis, Glc => UDP-Glc (module M00549, complete in this genome):
(1) alpha-D-Glucose => alpha-D-Glucose 6-phosphate. ATP + alpha-D-Glucose <=> ADP + alpha-D-Glucose 6-phosphate (R01786, EC 2.7.1.2). Catalysed by glucokinase: DCE93_06300, DCE93_11010, DCE93_11045. Alternatively: Polyphosphate + alpha-D-Glucose <=> Polyphosphate + alpha-D-Glucose 6-phosphate (R02189, EC 2.7.1.63). Catalysed by polyphosphate glucokinase: DCE93_07130.
(2) alpha-D-Glucose 6-phosphate => D-Glucose 1-phosphate. D-Glucose 1-phosphate <=> alpha-D-Glucose 6-phosphate (R00959, EC 5.4.2.2). Catalysed by phosphoglucomutase: DCE93_01160.
(3) D-Glucose 1-phosphate => UDP-glucose. UTP + D-Glucose 1-phosphate <=> Diphosphate + UDP-glucose (R00289, EC 2.7.7.9). Catalysed by UTP--glucose-1-phosphate uridylyltransferase: galU (DCE93_03285).

dTDP-L-Rha biosynthesis, Glc-1P => dTDP-L-Rha (module M00793, complete in this genome):
(1) D-Glucose 1-phosphate => dTDP-glucose. dTTP + D-Glucose 1-phosphate <=> Diphosphate + dTDP-glucose (R02328, EC 2.7.7.24). Catalysed by glucose-1-phosphate thymidylyltransferase: rfbA (DCE93_09785).
(2) dTDP-glucose => dTDP-4-oxo-6-deoxy-D-glucose. dTDP-glucose <=> dTDP-4-oxo-6-deoxy-D-glucose + H2O (R06513, EC 4.2.1.46). Catalysed by dTDP-glucose 4,6-dehydratase: rfbB (DCE93_09800).
(3) dTDP-4-oxo-6-deoxy-D-glucose <=> dTDP-4-dehydro-beta-L-rhamnose (R06514, EC 5.1.3.13). Catalysed by dTDP-4-dehydrorhamnose 3,5-epimerase: DCE93_09790.
(4) dTDP-4-dehydro-beta-L-rhamnose => dTDP-L-rhamnose. dTDP-L-rhamnose + NADP+ <=> dTDP-4-dehydro-beta-L-rhamnose + NADPH + H+ (R02777, EC 1.1.1.133). Catalysed by dTDP-4-dehydrorhamnose reductase: rfbD (DCE93_09805).

UDP-Gal biosynthesis, Gal => UDP-Gal (module M00554, complete in this genome):
(1) alpha-D-Galactose => alpha-D-Galactose 1-phosphate. ATP + alpha-D-Galactose <=> ADP + alpha-D-Galactose 1-phosphate (R01092, EC 2.7.1.6). Catalysed by galactokinase: galK (DCE93_10950).
(2) alpha-D-Galactose 1-phosphate => UDP-alpha-D-galactose. UDP-glucose + alpha-D-Galactose 1-phosphate <=> D-Glucose 1-phosphate + UDP-alpha-D-galactose (R00955, EC 2.7.7.12). Catalysed by UDPglucose--hexose-1-phosphate uridylyltransferase: galT (DCE93_10945).

Further reactions:
N-Acetyl-D-mannosamine 6-phosphate => N-Acetylneuraminate 9-phosphate. N-Acetylneuraminate 9-phosphate + Orthophosphate <=> N-Acetyl-D-mannosamine 6-phosphate + Phosphoenolpyruvate + H2O (R04435, EC 2.5.1.56). Catalysed by N-acetylneuraminate synthase: DCE93_10975.
CDP-4-dehydro-6-deoxy-D-glucose => CDP-4-dehydro-3,6-dideoxy-D-glucose. CDP-4-dehydro-3,6-dideoxy-D-glucose + NAD+ + H2O <=> CDP-4-dehydro-6-deoxy-D-glucose + NADH + H+ (R03391, EC 1.17.1.1). Catalysed by CDP-4-dehydro-6-deoxyglucose reductase, E1: DCE93_09755.
CDP-4-dehydro-6-deoxy-D-glucose => CDP-4-dehydro-3,6-dideoxy-D-glucose. CDP-4-dehydro-3,6-dideoxy-D-glucose + NADP+ + H2O <=> CDP-4-dehydro-6-deoxy-D-glucose + NADPH + H+ (R03392, EC 1.17.1.1). Catalysed by CDP-4-dehydro-6-deoxyglucose reductase, E1: DCE93_09755.
UDP-N-acetyl-alpha-D-glucosamine => UDP-N-acetyl-2-amino-2-deoxy-D-glucuronate. UDP-N-acetyl-alpha-D-glucosamine + 2 NAD+ + H2O <=> UDP-N-acetyl-2-amino-2-deoxy-D-glucuronate + 2 NADH + 2 H+ (R00421, EC 1.1.1.136). Catalysed by UDP-N-acetyl-D-glucosamine dehydrogenase: DCE93_11210.
UDP-2-acetamido-3-amino-2,3-dideoxy-alpha-D-glucuronate => UDP-2,3-diacetamido-2,3-dideoxy-alpha-D-glucuronate. Acetyl-CoA + UDP-2-acetamido-3-amino-2,3-dideoxy-alpha-D-glucuronate <=> CoA + UDP-2,3-diacetamido-2,3-dideoxy-alpha-D-glucuronate (R10100, EC 2.3.1.201). Catalysed by UDP-2-acetamido-3-amino-2,3-dideoxy-glucuronate N-acetyltransferase: DCE93_12065.
N-Acetyl-D-mannosamine => N-Acetylneuraminate. N-Acetylneuraminate + Orthophosphate <=> N-Acetyl-D-mannosamine + Phosphoenolpyruvate + H2O (R01804, EC 2.5.1.56). Catalysed by N-acetylneuraminate synthase: DCE93_10975.
UDP-glucose => UDP-glucuronate. UDP-glucose + H2O + 2 NAD+ <=> UDP-glucuronate + 2 NADH + 2 H+ (R00286, EC 1.1.1.22). Catalysed by UDPglucose 6-dehydrogenase: DCE93_10345.
GDP-4-dehydro-6-deoxy-D-mannose => GDP-L-fucose. GDP-L-fucose + NADP+ <=> GDP-4-dehydro-6-deoxy-D-mannose + NADPH + H+ (R05692, EC 1.1.1.271). Catalysed by GDP-L-fucose synthase: DCE93_09750.
UDP-N-acetyl-alpha-D-glucosamine <=> UDP-N-acetyl-D-mannosamine (R00420, EC 5.1.3.14). Catalysed by UDP-N-acetylglucosamine 2-epimerase (non-hydrolysing): DCE93_09735.
UDP-glucose <=> UDP-alpha-D-galactose (R00291, EC 5.1.3.2). Catalysed by UDP-glucose 4-epimerase: galE (DCE93_09630), DCE93_11230, DCE93_12165, DCE93_12490.
D-Glucose 1-phosphate => ADP-glucose. ATP + D-Glucose 1-phosphate <=> Diphosphate + ADP-glucose (R00948, EC 2.7.7.27). Catalysed by glucose-1-phosphate adenylyltransferase: DCE93_07595.
alpha-D-Glucose 6-phosphate <=> D-Fructose 6-phosphate (R13199, EC 5.3.1.9). Catalysed by glucose-6-phosphate isomerase: DCE93_07890.
D-Fructose => D-Fructose 6-phosphate. ATP + D-Fructose <=> ADP + D-Fructose 6-phosphate (R00760, EC 2.7.1.4). Catalysed by fructokinase: DCE93_00520.

Modules complete in this genome:
UDP-Glc biosynthesis, Glc => UDP-Glc (M00549)
UDP-Gal biosynthesis, Gal => UDP-Gal (M00554)
dTDP-L-Rha biosynthesis, Glc-1P => dTDP-L-Rha (M00793)
UDP-GlcNAc biosynthesis, prokaryotes, Fru-6P => UDP-GlcNAc (M00909)
UDP-MurNAc biosynthesis, Fru-6P => UDP-MurNAc (M00995)
GDP-L-Fuc biosynthesis, GDP-Man => GDP-L-Fuc (M01016)
GDP-D-Rha4N biosynthesis, Fru-6P => GDP-D-Rha4N (M01006)
GDP-Man biosynthesis, Fru-6P => GDP-Man (M01000)
